One subsystem of AGORA2 Bacillus cereus VDM006, a genome-scale metabolic model of Bacillus cereus VDM006, version 2.01: 3 reactions and 6 genes.

reaction | equation | compartment | EC | gene rule | PMID
geranyl-diphosphate diphosphate-lyase [(3R)-linalool-forming] | Geranyl diphosphate + H2O <=> (3R)-Linalool + Diphosphate | cytosol | - | KOW_RS07285 or WP_006094308.1 | -
geranial:NAD+ oxidoreductase | H2O + NAD+ + trans-Citral <=> Geranic acid + 2 H+ + NADH | cytosol | - | WP_016115937.1 or KOW_RS19180 | -
3-hydroxy-5-methylhex-4-enoyl-CoA:NAD+ oxidoreductase | 3-Hydroxy-5-methylhex-4-enoyl-CoA + NAD+ <=> 5-Methyl-3-oxo-4-hexenoyl-CoA + H+ + NADH | cytosol | - | KOW_RS00140 or KOW_RS23545 | -

Subsystem: Geraniol degradation